Fermentations: Mixed acid in Streptococcus thermophilus CNRZ1066
Subsystem of Streptococcus_thermophilus_CNRZ1066_SEED_model (yw595/SEED), a genome-scale metabolic model of Streptococcus thermophilus CNRZ1066. It holds 4 reactions and 10 genes.

- ATP + Acetate + H+ <-> ADP + Acetylphosphate in the cytosol. ATP:acetate phosphotransferase (EC 2.7.2.15), encoded by peg.1158.
- Phosphate + Oxaloacetate + 2 H+ <-> H2O + CO2 + Phosphoenolpyruvate in the cytosol. Orthophosphate:oxaloacetate carboxyl-lyase (phosphorylating) (EC 4.1.1.31), encoded by peg.738.
- NAD + Ethanol <-> NADH + H+ + Acetaldehyde in the cytosol. Ethanol:NAD+ oxidoreductase (EC 1.1.1.1), encoded by (peg.1275 and peg.1276 and peg.1277 and peg.1279) or (peg.13) or (peg.1640 and peg.1763 and peg.1764).
- NAD + CoA + Acetaldehyde <-> NADH + Acetyl-CoA + H+ in the cytosol. acetaldehyde:NAD+ oxidoreductase (CoA-acetylating) (EC 1.2.1.10), encoded by peg.1275 and peg.1276 and peg.1277 and peg.1279.